One subsystem of 585528.19 (emmamglass/Gardnerella_Pangenome), a genome-scale metabolic model of Gardnerella vaginalis ATCC 14018 = JCM 11026: 3 reactions and 5 genes.
The model file names no subsystems; reactions are grouped by the subsystem or pathway that their identifiers have in BiGG, VMH, KEGG or MetaCyc, so a group may be only a fragment of its pathway.
Identifiers like mah:MEALZ_2286 are KEGG genes, often of other species, which seem to stand in for this genome's matching genes.

1. ammonium-hydroxide:NADP+ oxidoreductase, EC 1.7.1.4
   Nitrite + 3 NADH + 4 H+ → NH4OH + H2O + 3 NAD  (cytosol)
   Genes: mah:MEALZ_2286

2. ATP:carbamate phosphotransferase, EC 2.7.2.2
   Carbamate + ATP ⇌ ADP + Carbamoylphosphate  (cytosol)
   Genes: haxi:HAALTHF_04080n or gvg:HMPREF0421_20758 or gvg:HMPREF0421_20757

3. reduced ferredoxin:dinitrogen oxidoreductase (ATP-hydrolysing), EC 1.18.6.1
   N2 + 8 Reducedferredoxin + 16 H2O + 16 ATP ⇌ 8 Oxidizedferredoxin + H2 + 16 ADP + 16 Phosphate + 2 NH3 + 6 H+  (cytosol)
   Genes: cyp:PCC8801_1785

Subsystem: Nitrogen metabolism